Porphyrin and chlorophyll metabolism in Lactobacillus delbrueckii subsp. bulgaricus
Subsystem of Lactobacillus delbrueckii subsp. bulgaricus strain CRL871 (Tjmoutinho/Lactobacillus), a genome-scale metabolic model of Lactobacillus delbrueckii subsp. bulgaricus. It holds 16 reactions and 4 genes.
The model file names no subsystems; reactions are grouped by the subsystem or pathway that their identifiers have in BiGG, VMH, KEGG or MetaCyc, so a group may be only a fragment of its pathway.

reaction | equation | compartment | EC | gene rule | PMID
rxn06979_c: cobyrinate:L-glutamine amido-ligase (ADP-forming) | 2 H2O + 2 ATP + 2 L-Glutamine + Cobyrinate <=> 2 ADP + 2 Phosphate + 2 L-Glutamate + 2 H+ + Cob(II)yrinate diamide | cytosol | 6.3.5.11 | 1585_._12_._peg_._56 or 1585_._12_._peg_._57 | -
rxn06937_c: L-Glutamate:tRNA(Glu) ligase (AMP-forming) | ATP + L-Glutamate + tRNA-Glu => PPi + AMP + H+ + L-Glutamyl-tRNA-Glu | cytosol | 6.1.1.17, 6.1.1.24 | 1585_._12_._peg_._1522 or 1585_._12_._peg_._2862 | -
rxn00224_c: protoheme ferro-lyase (protoporphyrin-forming) | Heme + 2 H+ => Protoporphyrin + Fe2+ | cytosol | 4.99.1.1 | - | -
rxn02304_c: Protoporphyrinogen-IX:oxygen oxidoreductase | 6 H2O + 2 Protoporphyrin => 3 O2 + 2 ProtoporphyrinogenIX | cytosol | 1.3.3.4 | - | -
rxn02303_c: Coproporphyrinogen:oxygen oxidoreductase(decarboxylating) | 2 H2O + 2 CO2 + ProtoporphyrinogenIX => O2 + 2 H+ + CoproporphyrinogenIII | cytosol | 1.3.3.3 | - | -
rxn02288_c: Uroporphyrinogen-III carboxy-lyase | 4 CO2 + CoproporphyrinogenIII => 4 H+ + UroporphyrinogenIII | cytosol | 4.1.1.37 | - | -
rxn02287_c: S-Adenosyl-L-methionine:uroporphyrin-III C-methyltransferase | 2 S-Adenosyl-L-methionine + UroporphyrinogenIII => 2 S-Adenosyl-homocysteine + H+ + Precorrin 2 | cytosol | 2.1.1.107 | - | -
rxn02774_c: S-Adenosyl-L-methionine:uroporphyrin-III C-methyltransferase | NAD + Precorrin 2 => NADH + 2 H+ + Sirohydrochlorin | cytosol | 1.3.1.76 | - | -
rxn02056_c: S-Adenosyl-L-methionine:uroporphyrin-III C-methyltransferase | Sirohydrochlorin + Fe2+ => 2 H+ + Siroheme | cytosol | 4.99.1.4 | - | -
rxn05029_c: ATP:cobinamide Cobeta-adenosyltransferase | ATP + H+ + Cobinamide => Triphosphate + Adenosyl cobinamide | cytosol | 2.5.1.17 | - | -
rxn03536_c: Adenosyl cobinamide kinase | ATP + Adenosyl cobinamide => ADP + H+ + Adenosyl cobinamide phosphate | cytosol | 2.7.1.156 | - | -
rxn03537_c: Adenosyl cobinamide phosphate guanyltransferase | GTP + Adenosyl cobinamide phosphate => PPi + H+ + Adenosylcobinamide-GDP | cytosol | 2.7.7.62 | - | -
rxn03538_c: Adenosylcobalamin 5'-phosphate synthase | alpha-Ribazole + Adenosylcobinamide-GDP => H+ + GMP + Calomide | cytosol | 2.7.8.26 | - | -
rxn00056_c: Fe(II):oxygen oxidoreductase | 2 H2O + 4 fe3 => O2 + 4 H+ + 4 Fe2+ | cytosol | 1.16.3.1 | - | -
rxn02897_c: Nicotinate-nucleotide:dimethylbenzimidazole phospho-D-ribosyltransferase | Nicotinate ribonucleotide + Dimethylbenzimidazole => H+ + Niacin + alpha-Ribazole 5'-phosphate | cytosol | 2.4.2.21 | - | -
rxn03150_c: alpha-ribazole 5-phosphate phosphatase | H2O + alpha-Ribazole 5'-phosphate => Phosphate + alpha-Ribazole | cytosol | 3.1.3.73 | - | -

Genes: 1585_._12_._peg_._1522, 1585_._12_._peg_._2862, 1585_._12_._peg_._56, 1585_._12_._peg_._57